Tyrosine metabolism in Gardnerella vaginalis
Subsystem of 2702.525 (emmamglass/bacterialvaginosis_interactions), a genome-scale metabolic model of Gardnerella vaginalis. It holds 5 reactions and 5 genes.
The model file names no subsystems; reactions are grouped by the subsystem or pathway that their identifiers have in BiGG, VMH, KEGG or MetaCyc, so a group may be only a fragment of its pathway.
Gene identifiers with a prefix, such as nop:Nos7524_1812, appear to be sequence matches in KEGG and can belong to other species.

reaction | equation | compartment | EC | gene rule | PMID
rxn02397_c: 3-(4-Hydroxyphenyl)pyruvate keto-enol-isomerase | p-hydroxyphenylpyruvate -> 4-Hydroxy-enol-phenylpyruvate | cytosol | 5.3.2.1 | nop:Nos7524_1812 | -
rxn01494_c: 3,4-Dihydroxy-L-Phenylalanine:Oxygen 4,5-Oxidoreductase (Recyclizing) | L-Dopa + O2 -> 4-(L-Alanin-3-yl)-2-hydroxy-cis,cis-muconate 6-semialdehyde + H+ | cytosol | 1.13.11.-, 1.13.11.29 | mtv:RVBD_0781 | -
rxn38318_c: 3,4-Dihydroxyphenylglycolaldehyde Reductase | 3,4-Dihydroxymandelaldehyde + NADH + H+ <-> 3,4-Dihydroxyphenylethyleneglycol + NAD | cytosol | 1.1.1.1 | gvg:HMPREF0421_21285 or gvg:HMPREF0421_20841 | -
rxn03041_c: 5-Oxopent-3-ene-1,2,5-tricarboxylate carboxy-lyase | 5-Carboxy-2-oxohept-3-enedioate + H+ -> 2-Hydroxyhepta-2,4-dienedioate + CO2 | cytosol | 4.1.1.68 | aad:TC41_0457 | -
rxn02885_c: rxn02885 | 2-Oxohept-3-enedioate <-> 2-Hydroxyhepta-2,4-dienedioate | cytosol | 5.3.2.M1, 5.3.3.- | aad:TC41_0457 | -